One subsystem of blankName (saracardoso/Metabolic_Models), a genome-scale metabolic model of Homo sapiens: 62 reactions and 22 genes.

reaction | equation | compartment | EC | gene rule | PMID
MAR00709 | H2O + palmitoyl-CoA -> CoA + H+ + palmitate | peroxisome | 3.1.2.2, 3.1.2.22 | ACOT7 or ACOT2 or PPT1 or BAAT or ACOT4 or ACOT1 or ACOT6 or PPT2 or EGFL8 | 10092594, 6151837 Closed in the default model.
MAR02172 | dodecanoyl-[ACP] + H2O -> [ACP] + H+ + lauric acid | cytosol | 3.1.2.14, 3.1.2.21 | OLAH or FASN | -
MAR02150 | [ACP] + acetyl-CoA -> acetyl-[ACP] + CoA | cytosol | 2.3.1.85 | FASN | 11750882, 4452359, 6137188, 7567999, 7834997, 8962082
MAR02151 | [ACP] + malonyl-CoA -> CoA + malonyl-[ACP] | cytosol | 2.3.1.85, 2.3.1.39 | MCAT or FASN | 11750882, 12882974, 4452359, 6137188, 7567999, 7834997, 8962082
3-Oxoacyl-Acp Synthase, Mitochondrial Polyunsaturated Fatty Acid Biosynthesis | H+ + hexadecanoyl-[ACP] + malonyl-[ACP] -> [ACP] + CO2 + 3-Oxostearoyl-ACP | cytosol | 2.3.1.85 | OXSM | 11750882, 4452359, 6137188, 7567999, 7834997, 8962082
Fatty Acid Synthase Polyunsaturated Fatty Acid Biosynthesis | H+ + NADPH + 3-Oxostearoyl-ACP -> NADP+ + 3-Hydroxystearoyl-ACP | cytosol | 2.3.1.85 | FASN | 11750882, 4452359, 6137188, 7567999, 7834997, 8962082
Fatty Acid Synthase Polyunsaturated Fatty Acid Biosynthesis | 3-Hydroxystearoyl-ACP -> H2O + (2E)-Octadecenoyl-ACP | cytosol | 2.3.1.85 | FASN | 7567999
Fatty Acid Synthase Polyunsaturated Fatty Acid Biosynthesis | H+ + NADPH + (2E)-Octadecenoyl-ACP -> NADP+ + Stearoyl-ACP | cytosol | 2.3.1.85 | FASN | 7567999
Oleoyl-Acp Hydrolase | H2O + Stearoyl-ACP -> [ACP] + H+ + stearate | cytosol | 2.3.1.85 | OLAH | 7567999
MAR02177 | H2O + tetradecanoyl-[ACP] -> [ACP] + H+ + myristic acid | cytosol | 3.1.2.14, 2.3.1.85 | OLAH or FASN | -
MAR02182 | H2O + hexadecanoyl-[ACP] -> [ACP] + H+ + palmitate | cytosol | 3.1.2.14, 2.3.1.85 | OLAH or FASN | 7567999 Closed in the default model.
Fas180 | 3 H+ + malonyl-CoA + 2 NADPH + palmitate -> CO2 + CoA + H2O + 2 NADP+ + stearate | cytosol | 2.7.1.91 | - | 22041191 Closed in the default model.
MAR02248 | H2O + tridecanoyl-[ACP] -> [ACP] + H+ + tridecylic acid | cytosol | 3.1.2.14, 2.3.1.85 | OLAH or FASN | - Closed in the default model.
MAR02253 | H2O + pentadecanoyl-[ACP] -> [ACP] + H+ + pentadecylic acid | cytosol | 3.1.2.14, 2.3.1.85 | OLAH or FASN | - Closed in the default model.
MAR02258 | H2O + heptadecanoyl-[ACP] -> [ACP] + H+ + margaric acid | cytosol | 3.1.2.14, 2.3.1.85 | OLAH or FASN | - Closed in the default model.
Fatty Acyl Coenzyme A Desaturase (N-C18:2CoA -> N-C18:3CoA) | H+ + linolenoyl-CoA + NADH + O2 -> (6Z,9Z,12Z,15Z)-octadecatetraenoyl-CoA + 2 H2O + NAD+ | cytosol | 1.14.19.1 | FADS2 | -
Fatty-Acyl Coenzyme A Elongation (N-C20:4CoA) | (6Z,9Z,12Z,15Z)-octadecatetraenoyl-CoA + 5 H+ + malonyl-CoA + 4 NADPH + O2 -> (8Z,11Z,14Z,17Z)-eicosatetraenoyl-CoA + CO2 + CoA + 3 H2O + 4 NADP+ | cytosol | 2.3.1.86 | ELOVL5 or ELOVL4 or ELOVL6 or ELOVL2 | 11138005, 15189125 Closed in the default model.
Fatty Acyl Coenzyme A Desaturase (N-C20:4CoA -> N-C20:5CoA) | (8Z,11Z,14Z,17Z)-eicosatetraenoyl-CoA + H+ + NADH + O2 -> (5Z,8Z,11Z,14Z,17Z)-eicosapentaenoyl-CoA + 2 H2O + NAD+ | cytosol | 1.14.19.1 | FADS1 | - Closed in the default model.
Fatty-Acyl Coenzyme A Elongation (N-C20:5CoA) | (5Z,8Z,11Z,14Z,17Z)-eicosapentaenoyl-CoA + 5 H+ + malonyl-CoA + 4 NADPH + O2 -> (7Z,10Z,13Z,16Z,19Z)-docosapentaenoyl-CoA + CO2 + CoA + 3 H2O + 4 NADP+ | cytosol | 2.3.1.86 | ELOVL5 or ELOVL4 or ELOVL6 or ELOVL2 | 11138005, 15189125 Closed in the default model.
Fatty Acyl Coenzyme A Desaturase (N-C18:2CoA -> N-C18:3CoA) | H+ + linoleoyl-CoA + NADH + O2 -> gamma-linolenoyl-CoA + 2 H2O + NAD+ | cytosol | 1.14.99.25 | FADS2 or FADS1 | - Closed in the default model.
Fatty-Acyl Coenzyme A Elongation (N-C18:3CoA) | gamma-linolenoyl-CoA + 5 H+ + malonyl-CoA + 4 NADPH + O2 -> CO2 + CoA + dihomo-gamma-linolenoyl-CoA + 3 H2O + 4 NADP+ | cytosol | 2.3.1.86 | ELOVL5 or ELOVL4 or ELOVL6 or ELOVL2 | 11138005, 15189125 Closed in the default model.
Fatty Acyl Coenzyme A Desaturase (N-C20:3CoA -> N-C20:4CoA) | dihomo-gamma-linolenoyl-CoA + H+ + NADH + O2 -> arachidonyl-CoA + 2 H2O + NAD+ | cytosol | 1.14.19.1 | FADS1 | - Closed in the default model.
Fatty-Acyl Coenzyme A Elongation (N-C20:4CoA) | arachidonyl-CoA + 5 H+ + malonyl-CoA + 4 NADPH + O2 -> (7Z,10Z,13Z,16Z)-docosatetraenoyl-CoA + CO2 + CoA + 3 H2O + 4 NADP+ | cytosol | 2.3.1.86 | ELOVL5 or ELOVL4 or ELOVL6 or ELOVL2 | 11138005, 15189125 Closed in the default model.
Fatty Acyl Coenzyme A Desaturase (N-C22:4CoA -> N-C22:5CoA) | H+ + NADH + O2 + (7Z,10Z,13Z,16Z)-docosatetraenoyl-CoA -> (4Z,7Z,10Z,13Z,16Z)-docosapentaenoyl-CoA + 2 H2O + NAD+ | peroxisome | 1.14.19.1 | - | - Closed in the default model.
Fatty Acyl Coenzyme A Desaturase (N-C22:5CoA -> N-C22:6CoA) | H+ + NADH + O2 + (7Z,10Z,13Z,16Z,19Z)-docosapentaenoyl-CoA -> (4Z,7Z,10Z,13Z,16Z,19Z)-docosahexaenoyl-CoA + 2 H2O + NAD+ | peroxisome | 1.14.19.1 | - | -
Fatty Acyl Coenzyme A Synthase (N-C8:0CoA), Lumped Reaction | acetyl-CoA + 9 H+ + 3 malonyl-CoA + 6 NADPH -> 3 CO2 + 3 CoA + 3 H2O + 6 NADP+ + octanoyl-CoA | cytosol | 2.3.1.86 | FASN | 11756679, 15507492, 2669958 Closed in the default model.
Fatty Acyl Coenzyme A Synthase (N-C10:0CoA) | 3 H+ + malonyl-CoA + 2 NADPH + octanoyl-CoA -> CO2 + CoA + decanoyl-CoA + H2O + 2 NADP+ | cytosol | 2.3.1.86 | - | 11756679, 15507492, 2669958 Closed in the default model.
Fatty-Acyl Coenzyme A Synthase (N-C12:0CoA) | decanoyl-CoA + 3 H+ + malonyl-CoA + 2 NADPH -> CO2 + CoA + H2O + lauroyl-CoA + 2 NADP+ | cytosol | 2.3.1.86 | - | 11756679, 15507492 Closed in the default model.
Fatty-Acyl Coenzyme A Synthase (N-C14:0CoA) | 3 H+ + lauroyl-CoA + malonyl-CoA + 2 NADPH -> CO2 + CoA + H2O + myristoyl-CoA + 2 NADP+ | cytosol | 2.3.1.86 | - | 11756679, 15507492, 2669958 Closed in the default model.
Fatty-Acyl Coenzyme A Synthase (N-C16:0CoA) | 3 H+ + malonyl-CoA + myristoyl-CoA + 2 NADPH -> CO2 + CoA + H2O + 2 NADP+ + palmitoyl-CoA | cytosol | 2.3.1.86 | - | 11756679, 15507492, 2669958 Closed in the default model.
Palmitoyl Coenzyme A Desaturase (N-C16:0CoA -> N-C16:1CoA) | H+ + NADH + O2 + palmitoyl-CoA -> 2 H2O + NAD+ + palmitoleoyl-CoA | cytosol | 1.14.19.1 | SCD | 14967823 Closed in the default model.
RE3241C | H+ + malonyl-CoA + palmitoleoyl-CoA -> CO2 + CoA + 3-Oxo-Cis-9-Octadecenoyl Coenzyme A | cytosol | 2.3.1.16 | ELOVL5 or ELOVL4 or ELOVL6 or ELOVL2 | 10970790 Closed in the default model.
RE3242C | H+ + NADPH + 3-Oxo-Cis-9-Octadecenoyl Coenzyme A -> NADP+ + 3(S)-Hydroxy-Cis-9-Octadecenoyl Coenzyme A | cytosol | 2.3.1.16 | - | 10970790 Closed in the default model.
RE3243C | 3(S)-Hydroxy-Cis-9-Octadecenoyl Coenzyme A -> H2O + Trans,Cis-2,9-Octadecadienoyl Coenzyme A | cytosol | 4.2.1.17 | - | 10970790, 11567032, 2114179 Closed in the default model.
RE3244C | H+ + NADPH + Trans,Cis-2,9-Octadecadienoyl Coenzyme A -> NADP+ + oleoyl-CoA | cytosol | 5.1.99.4 | - | 10970790 Closed in the default model.
Fatty Acyl Coenzyme A Desaturase (N-C18:1CoA -> N-C18:2CoA) | H+ + NADH + O2 + oleoyl-CoA -> (6Z,9Z)-octadecadienoyl-CoA + 2 H2O + NAD+ | cytosol | 1.14.99.25 | FADS2 | - Closed in the default model.
Fatty-Acyl Coenzyme A Synthase (N-C18:0CoA) | 3 H+ + malonyl-CoA + 2 NADPH + palmitoyl-CoA -> CO2 + CoA + H2O + 2 NADP+ + stearoyl-CoA | cytosol | 2.3.1.86 | - | 11756679, 15507492, 2669958 Closed in the default model.
Stearoyl Coenzyme A Desaturase (N-C18:0CoA -> N-C18:1CoA) | H+ + NADH + O2 + stearoyl-CoA -> 2 H2O + NAD+ + oleoyl-CoA | cytosol | 1.14.19.1 | SCD | 14967823 Closed in the default model.
Stearoyl Coenzyme A Desaturase (N-C18:0CoA -> N-C18:1CoA) | H+ + NADH + O2 + stearoyl-CoA -> 2 H2O + NAD+ + 11-Octadecenoyl Coenzyme A | cytosol | 1.14.19.1 | SCD | 14967823
Fatty Acyl Coenzyme A Desaturase (N-C18:1CoA -> N-C18:2CoA) | H+ + NADH + O2 + 11-Octadecenoyl Coenzyme A -> (6Z,9Z)-octadecadienoyl-CoA + 2 H2O + NAD+ | cytosol | 1.14.19.1 | FADS2 | - Closed in the default model.
Stearoyl Coenzyme A Desaturase (N-C18:0CoA -> N-C18:1CoA) | H+ + NADH + O2 + stearoyl-CoA -> (2E)-octadecenoyl-CoA + 2 H2O + NAD+ | cytosol | 1.14.19.1 | SCD | 14967823
Fatty Acyl Coenzyme A Desaturase (N-C18:1CoA -> N-C18:2CoA) | (2E)-octadecenoyl-CoA + H+ + NADH + O2 -> (6Z,9Z)-octadecadienoyl-CoA + 2 H2O + NAD+ | cytosol | 1.14.99.25 | FADS2 | -
Desaturation of Myristic Acid to 9-Tetradecenoic Acid | H+ + myristoyl-CoA + NADH + O2 -> 2 H2O + NAD+ + Tetradecenoyl Coenzyme A (N-C14:1) | cytosol | 1.14.19.1 | FADS2 | - Closed in the default model.
B-Ketoacyl Synthetase (Palmitate, N-C16:0) | acetyl-CoA + 20 H+ + 7 malonyl-CoA + 14 NADPH -> 7 CO2 + 8 CoA + 6 H2O + 14 NADP+ + palmitate | cytosol | 2.3.1.85 | - | 11756679, 15507492, 2669958 Closed in the default model.
(3R)-3-Hydroxytetradecanoyl-[Acyl-Carrier-Protein]:NADP+ Oxidoreductase Fatty Acid Biosynthesis | HMA + NADP+ -> 3-oxotetradecanoyl-[ACP] + H+ + NADPH | cytosol | 2.3.1.85 | FASN | 11750882, 4452359, 6137188, 7567999, 7834997, 8962082 Closed in the default model.
RE0569E | H+ + malonyl-CoA + eicosanoyl-CoA -> CO2 + CoA + 3-oxodocosanoyl-CoA | extracellular | - | LOXL2 | 10479480 Closed in the default model.
RE3241R | H+ + malonyl-CoA + palmitoleoyl-CoA -> CO2 + CoA + 3-Oxo-Cis-9-Octadecenoyl Coenzyme A | endoplasmic reticulum | 2.3.1.16 | ELOVL5 or ELOVL1 or ELOVL6 or ELOVL2 | 10970790
RE3242R | H+ + NADPH + 3-Oxo-Cis-9-Octadecenoyl Coenzyme A <-> NADP+ + 3(S)-Hydroxy-Cis-9-Octadecenoyl Coenzyme A | endoplasmic reticulum | 4.2.1.17 | ELOVL1 | 10970790
RE3243R | 3(S)-Hydroxy-Cis-9-Octadecenoyl Coenzyme A <-> H2O + Trans,Cis-2,9-Octadecadienoyl Coenzyme A | endoplasmic reticulum | 4.2.1.17 | ELOVL1 | 10970790, 11567032, 2114179
RE3244R | H+ + NADPH + Trans,Cis-2,9-Octadecadienoyl Coenzyme A <-> NADP+ + oleoyl-CoA | endoplasmic reticulum | - | ELOVL1 | 10970790
RE3224R | H+ + malonyl-CoA + oleoyl-CoA -> CO2 + CoA + 3-oxo-11-cis-eicosenoyl-CoA | endoplasmic reticulum | - | ELOVL5 or ELOVL1 or ELOVL6 or ELOVL2 | 10970790
RE3227R | H+ + NADPH + 3-oxo-11-cis-eicosenoyl-CoA <-> NADP+ + 3(S)-hydroxy-11-cis-eicosenoyl-CoA | endoplasmic reticulum | - | ELOVL1 | 10970790
RE3228R | 3(S)-hydroxy-11-cis-eicosenoyl-CoA <-> H2O + trans,cis-2,11-eicosadienoyl-CoA | endoplasmic reticulum | - | ELOVL1 | 10970790
RE3229R | H+ + NADPH + trans,cis-2,11-eicosadienoyl-CoA <-> (11Z)-eicosenoyl-CoA + NADP+ | endoplasmic reticulum | - | ELOVL1 | 10970790
RE3225R | (11Z)-eicosenoyl-CoA + H+ + malonyl-CoA -> CO2 + CoA + 3-oxo-13cis-docosenoyl-CoA | endoplasmic reticulum | - | ELOVL5 or ELOVL1 or ELOVL6 or ELOVL2 | 10970790
RE3230R | H+ + NADPH + 3-oxo-13cis-docosenoyl-CoA <-> NADP+ + 3(S)-hydroxy-13-cis-docosenoyl-CoA | endoplasmic reticulum | - | ELOVL1 | 10970790
RE3231R | 3(S)-hydroxy-13-cis-docosenoyl-CoA <-> H2O + trans,cis-2,13-docosadienoyl-CoA | endoplasmic reticulum | - | ELOVL1 | 10970790
RE3232R | H+ + NADPH + trans,cis-2,13-docosadienoyl-CoA <-> (13Z)-docosenoyl-CoA + NADP+ | endoplasmic reticulum | - | ELOVL1 | 10970790
RE3226R | (13Z)-docosenoyl-CoA + H+ + malonyl-CoA -> CO2 + CoA + 3-oxo-cis-15-tetracosaenoyl-CoA | endoplasmic reticulum | - | ELOVL5 or ELOVL1 or ELOVL6 or ELOVL2 | 10970790
RE3234R | H+ + NADPH + 3-oxo-cis-15-tetracosaenoyl-CoA <-> NADP+ + 3(S)-hydroxy-cis-15-tetracosaenoyl-CoA | endoplasmic reticulum | 1.1.1.35 | ELOVL1 | 10970790
RE3235R | 3(S)-hydroxy-cis-15-tetracosaenoyl-CoA <-> H2O + trans,cis-2,15-tetracosadienoyl-CoA | endoplasmic reticulum | 1.1.1.35 | ELOVL1 | 10970790
RE3236R | H+ + NADPH + trans,cis-2,15-tetracosadienoyl-CoA <-> (15Z)-tetracosenoyl-CoA + NADP+ | endoplasmic reticulum | - | ELOVL1 | 10970790

Subsystem: Fatty acid biosynthesis